Glycolysis / Gluconeogenesis in Escherichia coli (genome 562.13772)
Subsystem of BiGGr 562_13772, a genome-scale metabolic model of Escherichia coli (genome 562.13772). It holds 18 reactions and 32 genes.
The model file names no subsystems; reactions are grouped by the subsystem or pathway that their identifiers have in BiGG, VMH, KEGG or MetaCyc, so a group may be only a fragment of its pathway.

1. Glucose-1-phosphatase, EC 3.1.3.10
   D-glucopyranose 1-phosphate(2-) + H2O -> D-glucopyranose + phosphate  (cytosol)
   Genes: CBFPGKDP_02243 or CBFPGKDP_04091 or CBFPGKDP_03904

2. hexokinase (D-glucose:ATP), EC 2.7.1.1, 2.7.1.2
   ATP(4-) + D-glucopyranose -> ADP(3-) + D-glucopyranose 6-phosphate(2-) + hydron  (cytosol)
   Genes: CBFPGKDP_02373

3. pyruvate kinase, EC 2.7.1.40
   ADP(3-) + hydron + phosphonatoenolpyruvate -> ATP(4-) + pyruvate  (cytosol)
   Genes: CBFPGKDP_01792 or CBFPGKDP_01548

4. glucose-1-phosphate adenylyltransferase, EC 2.7.7.27
   ATP(4-) + D-glucopyranose 1-phosphate(2-) + hydron -> ADP alpha-D-glucoside(2-) + diphosphate(3-)  (cytosol)
   Genes: CBFPGKDP_03552

5. phosphoenolpyruvate synthase, EC 2.7.9.2
   ATP(4-) + H2O + pyruvate -> adenosine 5'-monophosphate(2-) + 2 hydron + phosphonatoenolpyruvate + phosphate  (cytosol)
   Genes: CBFPGKDP_01574

6. glyceraldehyde-3-phosphate dehydrogenase, EC 1.2.1.12, 1.2.1.59
   glyceraldehyde 3-phosphate(2-) + NAD(1-) + phosphate <-> 3-phosphonato-D-glyceroyl phosphate(4-) + hydron + NADH(2-)  (cytosol)
   Genes: CBFPGKDP_01645 or CBFPGKDP_01301

7. phosphoglycerate kinase, EC 2.7.2.3
   3-phosphonato-D-glycerate(3-) + ATP(4-) <-> 3-phosphonato-D-glyceroyl phosphate(4-) + ADP(3-)  (cytosol)
   Genes: CBFPGKDP_02913

8. enolase, EC 4.2.1.11
   2-phosphonato-D-glycerate(3-) <-> H2O + phosphonatoenolpyruvate  (cytosol)
   Genes: CBFPGKDP_02739

9. phosphofructokinase, EC 2.7.1.11
   ATP(4-) + beta-D-fructofuranose 6-phosphate(2-) -> ADP(3-) + beta-D-fructofuranose 1,6-bisphosphate(4-) + hydron  (cytosol)
   Genes: CBFPGKDP_04129 or CBFPGKDP_01595

10. fructose-bisphosphatase, EC 3.1.3.11
   beta-D-fructofuranose 1,6-bisphosphate(4-) + H2O -> beta-D-fructofuranose 6-phosphate(2-) + phosphate  (cytosol)
   Genes: CBFPGKDP_04459 or CBFPGKDP_04140 or CBFPGKDP_02922 or CBFPGKDP_03904

11. glucose-6-phosphate isomerase, EC 5.3.1.9
   D-glucopyranose 6-phosphate(2-) <-> beta-D-fructofuranose 6-phosphate(2-)  (cytosol)
   Genes: CBFPGKDP_04249

12. fructose 6-phosphate aldolase, EC 4.1.2
   beta-D-fructofuranose 6-phosphate(2-) <-> dihydroxyacetone + glyceraldehyde 3-phosphate(2-)  (cytosol)
   Genes: CBFPGKDP_00627 or CBFPGKDP_04165

13. fructose-bisphosphate aldolase, EC 4.1.2.13
   beta-D-fructofuranose 1,6-bisphosphate(4-) <-> glycerone phosphate(2-) + glyceraldehyde 3-phosphate(2-)  (cytosol)
   Genes: CBFPGKDP_02912 or CBFPGKDP_02053

14. triose-phosphate isomerase, EC 5.3.1.1
   glycerone phosphate(2-) <-> glyceraldehyde 3-phosphate(2-)  (cytosol)
   Genes: CBFPGKDP_04134

15. pyruvate dehydrogenase, EC 1.2.1, 1.2.1.51, 1.2.4.1
   coenzyme A(4-) + NAD(1-) + pyruvate -> acetyl-CoA(4-) + CO2 + NADH(2-)  (cytosol)
   Genes: CBFPGKDP_04741 and CBFPGKDP_04742 and CBFPGKDP_04740

16. glucose-6-phosphate phosphatase, EC 3.1.3.58, 3.1.3.9
   D-glucopyranose 6-phosphate(2-) + H2O -> D-glucopyranose + phosphate  (cytosol)
   Genes: CBFPGKDP_00624 or CBFPGKDP_04035 or CBFPGKDP_02243

17. Glucose-1-phosphatase, EC 3.1.3.10
   D-glucopyranose 1-phosphate(2-) + H2O -> D-glucopyranose + phosphate  (periplasm)
   Genes: CBFPGKDP_00925 or CBFPGKDP_00207

18. phosphoglycerate mutase, EC 5.4.2.1, 5.4.2.11, 5.4.2.12
   2-phosphonato-D-glycerate(3-) <-> 3-phosphonato-D-glycerate(3-)  (cytosol)
   Genes: CBFPGKDP_00554 or CBFPGKDP_03754

Genes: CBFPGKDP_04459, CBFPGKDP_04140, CBFPGKDP_02922, CBFPGKDP_03904, CBFPGKDP_03552, CBFPGKDP_01792, CBFPGKDP_01548, CBFPGKDP_02243, CBFPGKDP_04091, CBFPGKDP_02739, CBFPGKDP_02912, CBFPGKDP_02053, CBFPGKDP_01574, CBFPGKDP_04249, CBFPGKDP_02913, CBFPGKDP_00627, CBFPGKDP_04165, CBFPGKDP_01645, CBFPGKDP_01301, CBFPGKDP_02373, CBFPGKDP_04741, CBFPGKDP_04742, CBFPGKDP_04740, CBFPGKDP_00624, CBFPGKDP_04035, CBFPGKDP_00925, CBFPGKDP_00207, CBFPGKDP_04129, CBFPGKDP_01595, CBFPGKDP_00554, CBFPGKDP_03754, CBFPGKDP_04134